Cyanoamino acid metabolism - Pantoea sp. PSNIH2
KEGG pathway panp00460
Organism: Pantoea sp. PSNIH2 (Prokaryotes > Bacteria > Enterobacteria > Pantoea)
Genes are placed on KEGG's reference pathway by orthology. The organism may not use every step.
Class: Metabolism > Metabolism of other amino acids

## Reactions
L-Asparagine => L-Aspartate. L-Asparagine + H2O <=> L-Aspartate + Ammonia (R00485, EC 3.5.1.1). Catalysed by L-asparaginase: ansA (PSNIH2_07325); L-asparaginase / beta-aspartyl-peptidase: PSNIH2_11345.
3-Cyano-L-alanine => gamma-Glutamyl-beta-cyanoalanine. 3-Cyano-L-alanine + L-Glutamate <=> gamma-Glutamyl-beta-cyanoalanine + H2O (R03970, EC 2.3.2.2). Catalysed by gamma-glutamyltranspeptidase / glutathione hydrolase: ggt (PSNIH2_18695).
3-Aminopropiononitrile => gamma-Glutamyl-beta-aminopropiononitrile. 3-Aminopropiononitrile + L-Glutamate <=> gamma-Glutamyl-beta-aminopropiononitrile + H2O (R03971, EC 2.3.2.2). Catalysed by gamma-glutamyltranspeptidase / glutathione hydrolase: ggt.
Dhurrin => (S)-4-Hydroxymandelonitrile. Dhurrin + H2O <=> (S)-4-Hydroxymandelonitrile + beta-D-Glucose (R10035, EC 3.2.1.21). Catalysed by beta-glucosidase: PSNIH2_11600.
Glycine <=> L-Serine. 5,10-Methylenetetrahydrofolate + Glycine + H2O <=> Tetrahydrofolate + L-Serine (R00945, EC 2.1.2.1). Catalysed by glycine hydroxymethyltransferase: PSNIH2_03115.
Prunasin => Mandelonitrile. Prunasin + H2O <=> Mandelonitrile + D-Glucose (R02558, EC 3.2.1.21). Catalysed by beta-glucosidase: PSNIH2_11600.
Amygdalin => Prunasin. Prunasin + D-Glucose <=> Amygdalin + H2O (R02985, EC 3.2.1.21). Catalysed by beta-glucosidase: PSNIH2_11600.
Lotaustralin => (2R)-2-Hydroxy-2-methylbutanenitrile. Lotaustralin + H2O <=> (2R)-2-Hydroxy-2-methylbutanenitrile + beta-D-Glucose (R10039, EC 3.2.1.21). Catalysed by beta-glucosidase: PSNIH2_11600.
Linamarin => Acetone cyanohydrin. Linamarin + H2O <=> Acetone cyanohydrin + beta-D-Glucose (R10040, EC 3.2.1.21). Catalysed by beta-glucosidase: PSNIH2_11600.
